Galactose metabolism in Roseburia hominis A2 183
Subsystem of AGORA2 Roseburia hominis A2 183, a genome-scale metabolic model of Roseburia hominis A2 183, version 2.01. It holds 6 reactions and 13 genes.

- H2O + Lactose => D-Galactose + D-glucose in the cytosol. b-galactosidase (EC 3.2.1.23), encoded by g.26995.CDS.2735 or g.26995.CDS.2647 or g.26995.CDS.2080 or g.26995.CDS.2935 or g.26995.CDS.2007 or g.26995.CDS.2259 or g.26995.CDS.1209.
- ATP + D-Galactose => ADP + D-galactopyranose 1-phosphate + H+ in the cytosol. Galactokinase (EC 2.7.1.6), encoded by g.26995.CDS.2435.
- D-galactopyranose 1-phosphate + H+ + UTP <=> Diphosphate + UDP-D-galactose(2-) in the cytosol. Galactose-1-Phosphate Uridylyltransferase (EC 2.7.7.10, 2.7.7.64), encoded by g.26995.CDS.2554.
- UDPglucose <=> UDP-D-galactose(2-) in the cytosol. UDPglucose 4-Epimerase (EC 5.1.3.2), encoded by g.26995.CDS.1103 or g.26995.CDS.2704 or g.26995.CDS.2914 or g.26995.CDS.1988.
- D-galactopyranose 1-phosphate + UDPglucose <=> D-Glucose 1-phosphate + UDP-D-galactose(2-) in the cytosol. UDPglucose-Hexose-1-Phosphate Uridylyltransferase (EC 2.7.7.12), no gene assigned.
- D-Glucose 1-phosphate + H+ + UTP => Diphosphate + UDPglucose in the cytosol. UTP-glucose-1-phosphate uridylyltransferase (irreversible) (EC 2.7.7.64, 2.7.7.9), no gene assigned.

Genes: g.26995.CDS.2435, g.26995.CDS.2554, g.26995.CDS.2735, g.26995.CDS.2647, g.26995.CDS.2080, g.26995.CDS.2935, g.26995.CDS.2007, g.26995.CDS.2259, g.26995.CDS.1209, g.26995.CDS.1103, g.26995.CDS.2704, g.26995.CDS.2914, g.26995.CDS.1988